Biosynthesis of amino acids - Bdellovibrio bacteriovorus 109J
KEGG pathway bbac01230
Organism: Bdellovibrio bacteriovorus 109J (Prokaryotes > Bacteria > Bdellovibrionota > Bdellovibrio)
The steps and any description are KEGG's general ones. This genome's genes are matched to them by orthology.
Class: Pathway map

Glycolysis, core module involving three-carbon compounds (module M00002, complete in this genome)
Step 1: Glycerone phosphate <=> D-Glyceraldehyde 3-phosphate. D-Glyceraldehyde 3-phosphate <=> Glycerone phosphate (R01015, EC 5.3.1.1). Catalysed by triosephosphate isomerase (TIM): EP01_15330.
Step 2: D-Glyceraldehyde 3-phosphate <=> 3-Phospho-D-glyceroyl phosphate. D-Glyceraldehyde 3-phosphate + Orthophosphate + NAD+ <=> 3-Phospho-D-glyceroyl phosphate + NADH + H+ (R01061, EC 1.2.1.12). Catalysed by glyceraldehyde 3-phosphate dehydrogenase (phosphorylating): EP01_15320.
Step 3: 3-Phospho-D-glyceroyl phosphate <=> 3-Phospho-D-glycerate. ATP + 3-Phospho-D-glycerate <=> ADP + 3-Phospho-D-glyceroyl phosphate (R01512, EC 2.7.2.3). Catalysed by phosphoglycerate kinase: pgk (EP01_15325).
Step 4: 3-Phospho-D-glycerate <=> 2-Phospho-D-glycerate. 2-Phospho-D-glycerate <=> 3-Phospho-D-glycerate (R01518, EC 5.4.2.11). Catalysed by 2,3-bisphosphoglycerate-dependent phosphoglycerate mutase: gpmA (EP01_09795); 2,3-bisphosphoglycerate-dependent phosphoglycerate mutase: EP01_04460.
Step 5: 2-Phospho-D-glycerate <=> Phosphoenolpyruvate. 2-Phospho-D-glycerate <=> Phosphoenolpyruvate + H2O (R00658, EC 4.2.1.11). Catalysed by enolase 1/2/3: eno (EP01_18205).
Step 6: Phosphoenolpyruvate => Pyruvate. ATP + Pyruvate <=> ADP + Phosphoenolpyruvate (R00200, EC 2.7.1.40). Catalysed by pyruvate kinase: EP01_06510.

Pentose phosphate pathway, non-oxidative phase, fructose-6P => ribose-5P (module M00007, complete in this genome)
Step 1: D-Fructose 6-phosphate + D-Glyceraldehyde 3-phosphate <=> D-Erythrose 4-phosphate + D-Xylulose 5-phosphate (R01067, EC 2.2.1.1). Catalysed by transketolase: EP01_02540.
Step 2: D-Erythrose 4-phosphate + D-Fructose 6-phosphate <=> Sedoheptulose 7-phosphate + D-Glyceraldehyde 3-phosphate. Sedoheptulose 7-phosphate + D-Glyceraldehyde 3-phosphate <=> D-Erythrose 4-phosphate + D-Fructose 6-phosphate (R08575, EC 2.2.1.2). Catalysed by transaldolase: EP01_12270.
Step 3: Sedoheptulose 7-phosphate + D-Glyceraldehyde 3-phosphate <=> D-Ribose 5-phosphate + D-Xylulose 5-phosphate (R01641, EC 2.2.1.1). Catalysed by transketolase: EP01_02540.
Step 4: D-Xylulose 5-phosphate <=> D-Ribulose 5-phosphate. D-Ribulose 5-phosphate <=> D-Xylulose 5-phosphate (R01529, EC 5.1.3.1). Catalysed by ribulose-phosphate 3-epimerase: EP01_09910.
Step 5: D-Ribulose 5-phosphate <=> D-Ribose 5-phosphate. D-Ribose 5-phosphate <=> D-Ribulose 5-phosphate (R01056, EC 5.3.1.6). Catalysed by ribose 5-phosphate isomerase B: EP01_06075.

Citrate cycle, first carbon oxidation, oxaloacetate => 2-oxoglutarate (module M00010, complete in this genome)
Step 1: Oxaloacetate + Acetyl-CoA => Citrate. Citrate + CoA <=> Acetyl-CoA + H2O + Oxaloacetate (R00351, EC 2.3.3.1, 2.3.3.5). Catalysed by citrate synthase: EP01_17150; 2-methylcitrate synthase: EP01_08705.
Step 2: Citrate => Isocitrate. Citrate <=> cis-Aconitate + H2O (R01325, EC 4.2.1.3). Catalysed by aconitate hydratase: EP01_01185, EP01_10040. Then: Isocitrate <=> cis-Aconitate + H2O (R01900, EC 4.2.1.3). Catalysed by aconitate hydratase: EP01_01185, EP01_10040. Alternatively: Citrate <=> Isocitrate (R01324, EC 4.2.1.3). Catalysed by aconitate hydratase: EP01_01185, EP01_10040.
Step 3: Isocitrate => 2-Oxoglutarate. Isocitrate + NADP+ <=> Oxalosuccinate + NADPH + H+ (R01899, EC 1.1.1.42). Catalysed by isocitrate dehydrogenase: EP01_11080. Then: Oxalosuccinate <=> 2-Oxoglutarate + CO2 (R00268, EC 1.1.1.42). Catalysed by isocitrate dehydrogenase: EP01_11080. Alternatively: Isocitrate + NADP+ <=> 2-Oxoglutarate + CO2 + NADPH + H+ (R00267, EC 1.1.1.42). Catalysed by isocitrate dehydrogenase: EP01_11080. Alternatively: Isocitrate + NAD+ <=> 2-Oxoglutarate + CO2 + NADH + H+ (R00709, EC 1.1.1.41). Catalysed by isocitrate dehydrogenase (NAD+): EP01_16250.

Cysteine biosynthesis, serine => cysteine (module M00021, complete in this genome)
Step 1: L-Serine => O-Acetyl-L-serine. L-Serine + Acetyl-CoA <=> O-Acetyl-L-serine + CoA (R00586, EC 2.3.1.30). Catalysed by serine O-acetyltransferase: EP01_00885.
Step 2: O-Acetyl-L-serine + Hydrogen sulfide => L-Cysteine. O-Acetyl-L-serine + Hydrogen sulfide <=> L-Cysteine + Acetate (R00897, EC 2.5.1.47). Catalysed by cysteine synthase: EP01_04660, EP01_04825.

Cysteine biosynthesis, homocysteine + serine => cysteine (module M00338, complete in this genome)
Step 1: L-Serine + L-Homocysteine => L-Cystathionine. L-Serine + L-Homocysteine <=> L-Cystathionine + H2O (R01290, EC 4.2.1.22). Catalysed by cystathionine beta-synthase: EP01_11485.
Step 2: L-Cystathionine => L-Cysteine. L-Cystathionine + H2O <=> L-Cysteine + Ammonia + 2-Oxobutanoate (R01001, EC 4.4.1.1). Catalysed by cystathionine gamma-lyase: EP01_11480.

Lysine biosynthesis, succinyl-DAP pathway, aspartate => lysine (module M00016, partly present)
Step 1: L-Aspartate => 4-Phospho-L-aspartate. ATP + L-Aspartate <=> ADP + 4-Phospho-L-aspartate (R00480, EC 2.7.2.4). Catalysed by aspartate kinase: EP01_12670, EP01_16990.
Step 2: 4-Phospho-L-aspartate => L-Aspartate 4-semialdehyde. L-Aspartate 4-semialdehyde + Orthophosphate + NADP+ <=> 4-Phospho-L-aspartate + NADPH + H+ (R02291, EC 1.2.1.11). Catalysed by aspartate-semialdehyde dehydrogenase: EP01_14320.
Step 3: L-Aspartate 4-semialdehyde => (2S,4S)-4-Hydroxy-2,3,4,5-tetrahydrodipicolinate. L-Aspartate 4-semialdehyde + Pyruvate <=> (2S,4S)-4-Hydroxy-2,3,4,5-tetrahydrodipicolinate + H2O (R10147, EC 4.3.3.7). Catalysed by 4-hydroxy-tetrahydrodipicolinate synthase: EP01_12255.
Step 4: (2S,4S)-4-Hydroxy-2,3,4,5-tetrahydrodipicolinate => 2,3,4,5-Tetrahydrodipicolinate. 2,3,4,5-Tetrahydrodipicolinate + NAD+ + H2O <=> (2S,4S)-4-Hydroxy-2,3,4,5-tetrahydrodipicolinate + NADH + H+ (R04198, EC 1.17.1.8). Catalysed by 4-hydroxy-tetrahydrodipicolinate reductase: EP01_12260. Alternatively: 2,3,4,5-Tetrahydrodipicolinate + NADP+ + H2O <=> (2S,4S)-4-Hydroxy-2,3,4,5-tetrahydrodipicolinate + NADPH + H+ (R04199, EC 1.17.1.8). Catalysed by 4-hydroxy-tetrahydrodipicolinate reductase: EP01_12260.
Step 5: 2,3,4,5-Tetrahydrodipicolinate => N-Succinyl-2-L-amino-6-oxoheptanedioate. Succinyl-CoA + 2,3,4,5-Tetrahydrodipicolinate + H2O <=> CoA + N-Succinyl-2-L-amino-6-oxoheptanedioate (R04365, EC 2.3.1.117). Catalysed by 2,3,4,5-tetrahydropyridine-2,6-dicarboxylate N-succinyltransferase: EP01_04980.
Step 6: N-Succinyl-2-L-amino-6-oxoheptanedioate => N-Succinyl-LL-2,6-diaminoheptanedioate. Reaction R04475. No gene is listed for this step.
Step 7: N-Succinyl-LL-2,6-diaminoheptanedioate => LL-2,6-Diaminoheptanedioate. Reaction R02734. No gene is listed for this step.
Step 8: LL-2,6-Diaminoheptanedioate <=> meso-2,6-Diaminoheptanedioate (R02735, EC 5.1.1.7). Catalysed by diaminopimelate epimerase: EP01_12250.
Step 9: meso-2,6-Diaminoheptanedioate => L-Lysine. meso-2,6-Diaminoheptanedioate <=> L-Lysine + CO2 (R00451, EC 4.1.1.20). Catalysed by diaminopimelate decarboxylase: EP01_04990.

Shikimate pathway, phosphoenolpyruvate + erythrose-4P => chorismate (module M00022, partly present)
Step 1: Phosphoenolpyruvate + D-Erythrose 4-phosphate => 2-Dehydro-3-deoxy-D-arabino-heptonate 7-phosphate. Phosphoenolpyruvate + D-Erythrose 4-phosphate + H2O <=> 2-Dehydro-3-deoxy-D-arabino-heptonate 7-phosphate + Orthophosphate (R01826, EC 2.5.1.54). Catalysed by 3-deoxy-7-phosphoheptulonate synthase: EP01_02595.
Step 2: 2-Dehydro-3-deoxy-D-arabino-heptonate 7-phosphate => 3-Dehydroquinate. 2-Dehydro-3-deoxy-D-arabino-heptonate 7-phosphate <=> 3-Dehydroquinate + Orthophosphate (R03083, EC 4.2.3.4). Catalysed by 3-dehydroquinate synthase: EP01_02650.
Step 3: 3-Dehydroquinate => 3-Dehydroshikimate. Reaction R03084. No gene is listed for this step.
Step 4: 3-Dehydroshikimate => Shikimate. Shikimate + NADP+ <=> 3-Dehydroshikimate + NADPH + H+ (R02413, EC 1.1.1.25). Catalysed by shikimate dehydrogenase: EP01_03765.
Step 5: Shikimate => Shikimate 3-phosphate. Reaction R02412. No gene is listed for this step.
Step 6: Shikimate 3-phosphate => 5-O-(1-Carboxyvinyl)-3-phosphoshikimate. Phosphoenolpyruvate + Shikimate 3-phosphate <=> Orthophosphate + 5-O-(1-Carboxyvinyl)-3-phosphoshikimate (R03460, EC 2.5.1.19). Catalysed by 3-phosphoshikimate 1-carboxyvinyltransferase: EP01_02645.
Step 7: 5-O-(1-Carboxyvinyl)-3-phosphoshikimate => Chorismate. 5-O-(1-Carboxyvinyl)-3-phosphoshikimate <=> Chorismate + Orthophosphate (R01714, EC 4.2.3.5). Catalysed by chorismate synthase: EP01_02635.

Further reactions
* 3-Methyl-2-oxobutanoic acid <=> L-Valine. L-Valine + 2-Oxoglutarate <=> 3-Methyl-2-oxobutanoic acid + L-Glutamate (R01214, EC 2.6.1.42). Catalysed by branched-chain amino acid aminotransferase: EP01_15690.
* (S)-3-Methyl-2-oxopentanoic acid <=> L-Isoleucine. L-Isoleucine + 2-Oxoglutarate <=> (S)-3-Methyl-2-oxopentanoic acid + L-Glutamate (R02199, EC 2.6.1.42). Catalysed by branched-chain amino acid aminotransferase: EP01_15690.
* L-Homoserine => O-Phospho-L-homoserine. ATP + L-Homoserine <=> ADP + O-Phospho-L-homoserine (R01771, EC 2.7.1.39). Catalysed by homoserine kinase type II: EP01_06245.
* L-Threonine => 2-Oxobutanoate. L-Threonine <=> 2-Oxobutanoate + Ammonia (R00996, EC 4.3.1.19). Catalysed by threonine dehydratase: EP01_15350.
* L-Methionine => S-Adenosyl-L-methionine. Orthophosphate + Diphosphate + S-Adenosyl-L-methionine <=> ATP + L-Methionine + H2O (R00177, EC 2.5.1.6). Catalysed by S-adenosylmethionine synthetase: EP01_18480.
* S-Adenosyl-L-homocysteine => S-Ribosyl-L-homocysteine. S-Adenosyl-L-homocysteine + H2O <=> S-Ribosyl-L-homocysteine + Adenine (R00194, EC 3.2.2.9). Catalysed by adenosylhomocysteine nucleosidase: EP01_09380, EP01_18460.
* D-Fructose 6-phosphate <=> D-Fructose 1,6-bisphosphate. ATP + D-Fructose 6-phosphate <=> ADP + D-Fructose 1,6-bisphosphate (R00756, EC 2.7.1.11). Catalysed by 6-phosphofructokinase 1: EP01_02115.
* D-Fructose 1,6-bisphosphate <=> D-Glyceraldehyde 3-phosphate. D-Fructose 1,6-bisphosphate <=> Glycerone phosphate + D-Glyceraldehyde 3-phosphate (R01068, EC 4.1.2.13). Catalysed by fructose-bisphosphate aldolase, class I: EP01_07950.
* (S)-1-Pyrroline-5-carboxylate => L-Proline. L-Proline + NADP+ <=> (S)-1-Pyrroline-5-carboxylate + NADPH + H+ (R01251, EC 1.5.1.2). Catalysed by pyrroline-5-carboxylate reductase: EP01_14230.
* 3-Phospho-D-glycerate <=> 3-Phosphonooxypyruvate. 3-Phospho-D-glycerate + NAD+ <=> 3-Phosphonooxypyruvate + NADH + H+ (R01513, EC 1.1.1.95). Catalysed by D-3-phosphoglycerate dehydrogenase / 2-oxoglutarate reductase: EP01_03565, EP01_10550.
* Chorismate <=> Prephenate (R01715, EC 5.4.99.5). Catalysed by chorismate mutase: EP01_14745.
* Phenylpyruvate => L-Phenylalanine. L-Phenylalanine + 2-Oxoglutarate <=> Phenylpyruvate + L-Glutamate (R00694, EC 2.6.1.1, 2.6.1.9). Catalysed by aspartate aminotransferase: EP01_17420; histidinol-phosphate aminotransferase: EP01_15375.
* 3-(4-Hydroxyphenyl)pyruvate => L-Tyrosine. L-Tyrosine + 2-Oxoglutarate <=> 3-(4-Hydroxyphenyl)pyruvate + L-Glutamate (R00734, EC 2.6.1.1, 2.6.1.9). Catalysed by aspartate aminotransferase: EP01_17420; histidinol-phosphate aminotransferase: EP01_15375.
* D-Ribose 5-phosphate => 5-Phospho-alpha-D-ribose 1-diphosphate. ATP + D-Ribose 5-phosphate <=> AMP + 5-Phospho-alpha-D-ribose 1-diphosphate (R01049, EC 2.7.6.1). Catalysed by ribose-phosphate pyrophosphokinase: EP01_09680.
* 3-(Imidazol-4-yl)-2-oxopropyl phosphate => L-Histidinol phosphate. L-Histidinol phosphate + 2-Oxoglutarate <=> 3-(Imidazol-4-yl)-2-oxopropyl phosphate + L-Glutamate (R03243, EC 2.6.1.9). Catalysed by histidinol-phosphate aminotransferase: EP01_15375.
* L-Aspartate <=> Oxaloacetate. L-Aspartate + 2-Oxoglutarate <=> Oxaloacetate + L-Glutamate (R00355, EC 2.6.1.1). Catalysed by aspartate aminotransferase: EP01_17420.
* L-Glutamate => L-Glutamine. ATP + L-Glutamate + Ammonia <=> ADP + Orthophosphate + L-Glutamine (R00253, EC 6.3.1.2). Catalysed by glutamine synthetase: glnA (EP01_13280).
* L-Threonine <=> Glycine. L-Threonine <=> Glycine + Acetaldehyde (R00751, EC 4.1.2.48). Catalysed by threonine aldolase: EP01_05165.
* Glycine <=> L-Serine. 5,10-Methylenetetrahydrofolate + Glycine + H2O <=> Tetrahydrofolate + L-Serine (R00945, EC 2.1.2.1). Catalysed by glycine hydroxymethyltransferase: glyA (EP01_06070).
* L-Serine => Pyruvate. L-Serine <=> Pyruvate + Ammonia (R00220, EC 4.3.1.19). Catalysed by threonine dehydratase: EP01_15350.
* (S)-1-Pyrroline-5-carboxylate => L-Proline. L-Proline + NAD+ <=> (S)-1-Pyrroline-5-carboxylate + NADH + H+ (R01248, EC 1.5.1.2). Catalysed by pyrroline-5-carboxylate reductase: EP01_14230.
* O-Phospho-L-serine => L-Cysteine. O-Phospho-L-serine + Hydrogen sulfide <=> L-Cysteine + Orthophosphate (R07274, EC 2.5.1.47). Catalysed by cysteine synthase: EP01_04660, EP01_04825.
* L-Phenylalanine => L-Tyrosine. Tetrahydrobiopterin + L-Phenylalanine + Oxygen <=> Dihydrobiopterin + L-Tyrosine + H2O (R01795, EC 1.14.16.1). Catalysed by phenylalanine-4-hydroxylase: EP01_02870.
* L-Leucine <=> 4-Methyl-2-oxopentanoate. L-Leucine + 2-Oxoglutarate <=> 4-Methyl-2-oxopentanoate + L-Glutamate (R01090, EC 2.6.1.42). Catalysed by branched-chain amino acid aminotransferase: EP01_15690.

Modules complete in this genome
* Cysteine biosynthesis, serine => cysteine (M00021)
* Cysteine biosynthesis, homocysteine + serine => cysteine (M00338)
* Citrate cycle, first carbon oxidation, oxaloacetate => 2-oxoglutarate (M00010)
* Glycolysis, core module involving three-carbon compounds (M00002)
* PRPP biosynthesis, ribose-5P => PRPP (M00005)
* Pentose phosphate pathway, non-oxidative phase, fructose-6P => ribose-5P (M00007)
